A KEGG organism pathway
Organism: atc
Derived from the reference map by orthology, which does not show that the pathway is active here.
Only part of this genome's gene assignments is listed here.

Reactions:
Perillyl aldehyde => Perillic acid. Perillyl aldehyde + H2O + NAD+ <=> Perillic acid + NADH + H+ (R06366, EC 1.2.1.3). Catalysed by aldehyde dehydrogenase (NAD+): AGR_L_1241, AGR_L_1402, AGR_L_1806, AGR_L_2842, AGR_L_75, AGR_pAT_320.

Name of this pathway: Limonene and pinene degradation - atc
KEGG pathway atc00903
Class: Metabolism > Metabolism of terpenoids and polyketides
